Metabolic pathways - Candidatus Nitrospira neomarina (part 3 of 6)
KEGG pathway nneo01100
Organism: Candidatus Nitrospira neomarina (Prokaryotes > Bacteria > Nitrospirota > Nitrospira)
Derived from the reference map by orthology, which does not show that the pathway is active here.
Only part of this genome's gene assignments is listed here.

Reductive citrate cycle (Arnon-Buchanan cycle) (module M00173, partly present)
1. Acetyl-CoA <=> Pyruvate. Reaction R01196 (PQG83_13515, PQG83_13785, porA, PQG83_13510, PQG83_13805, PQG83_20725, PQG83_13500, PQG83_13505, PQG83_13800, PQG83_20715), as in the alternative to steps 1-3 of module M00307.
2. Pyruvate <=> Phosphoenolpyruvate. ATP + Pyruvate + H2O <=> AMP + Phosphoenolpyruvate + Orthophosphate (R00199, EC 2.7.9.2). Catalysed by pyruvate, water dikinase: ppsA (PQG83_00230). Alternatively: ATP + Pyruvate + Orthophosphate <=> AMP + Phosphoenolpyruvate + Diphosphate (R00206, EC 2.7.9.1). Catalysed by pyruvate, orthophosphate dikinase: ppdK (PQG83_09280).
3. Phosphoenolpyruvate <=> Oxaloacetate. Reaction R00345.
  Alternative to steps 2-3: Pyruvate <=> Oxaloacetate. ATP + Pyruvate + HCO3- <=> ADP + Orthophosphate + Oxaloacetate (R00344, EC 6.4.1.1). Catalysed by pyruvate carboxylase subunit A: PQG83_04980; pyruvate carboxylase subunit B: oadA (PQG83_04975).
4. Oxaloacetate <=> (S)-Malate. Reaction R00342 (mdh), as in step 8 of module M00982.
5. (S)-Malate <=> Fumarate. Reaction R01082 (PQG83_08415, fumC), as in step 7 of module M00982.
6. Fumarate <=> Succinate. Reaction R02164 (PQG83_08975, sdhB, PQG83_08985), as in step 6 of module M00982.
7. Succinate <=> Succinyl-CoA. ATP + Succinate + CoA <=> ADP + Orthophosphate + Succinyl-CoA (R00405, EC 6.2.1.5). Catalysed by succinyl-CoA synthetase alpha subunit: sucD (PQG83_13690); succinyl-CoA synthetase beta subunit: sucC (PQG83_13695).
8. Succinyl-CoA <=> 2-Oxoglutarate. Reaction R01197.
9. 2-Oxoglutarate <=> Isocitrate. Reaction R00267 (PQG83_13730), as in step 3 of module M00010.
10. Isocitrate <=> cis-Aconitate. Reaction R01900 (PQG83_13710), as in step 2 of module M00010.
11. cis-Aconitate <=> Citrate. Reaction R01325 (PQG83_13710), as in step 2 of module M00010.
12. Citrate <=> (3S)-Citryl-CoA. Reaction R01322.
13. (3S)-Citryl-CoA <=> Oxaloacetate + Acetyl-CoA. Reaction R00354.
  Alternative to steps 12-13: Citrate <=> Acetyl-CoA. ATP + Citrate + CoA <=> ADP + Orthophosphate + Acetyl-CoA + Oxaloacetate (R00352, EC 2.3.3.8). Catalysed by ATP-citrate lyase alpha-subunit: PQG83_13715; ATP-citrate lyase beta-subunit: PQG83_13720.

Reductive pentose phosphate cycle (Calvin cycle) (module M00165, partly present)
1. CO2 + D-Ribulose 1,5-bisphosphate <=> 3-Phospho-D-glycerate. Reaction R00024.
2. 3-Phospho-D-glycerate <=> 3-Phospho-D-glyceroyl phosphate. Reaction R01512 (PQG83_18930), as in step 7 of module M00001.
3. 3-Phospho-D-glyceroyl phosphate <=> D-Glyceraldehyde 3-phosphate. Reaction R01061 (gap), as in step 6 of module M00001.
4. D-Glyceraldehyde 3-phosphate <=> Glycerone phosphate. Reaction R01015 (tpiA), as in step 5 of module M00001.
5. D-Glyceraldehyde 3-phosphate + Glycerone phosphate <=> D-Fructose 1,6-bisphosphate. Reaction R01068 (fbp, PQG83_03865), as in step 4 of module M00001.
6. D-Fructose 1,6-bisphosphate <=> D-Fructose 6-phosphate. D-Fructose 1,6-bisphosphate + H2O <=> D-Fructose 6-phosphate + Orthophosphate (R00762, EC 3.1.3.11). Catalysed by fructose 1,6-bisphosphate aldolase/phosphatase: fbp; fructose-1,6-bisphosphatase I: fbp (PQG83_03840).
7. D-Fructose 6-phosphate + D-Glyceraldehyde 3-phosphate <=> D-Erythrose 4-phosphate + D-Xylulose 5-phosphate. Reaction R01067 (PQG83_03495, PQG83_03500, PQG83_03780, tkt), as in step 8 of module M00004.
8. D-Erythrose 4-phosphate + Glycerone phosphate <=> Sedoheptulose 1,7-bisphosphate. Sedoheptulose 1,7-bisphosphate <=> Glycerone phosphate + D-Erythrose 4-phosphate (R01829, EC 4.1.2.13). Catalysed by fructose-bisphosphate aldolase, class I: PQG83_03865.
9. From the product of step 7: D-Erythrose 4-phosphate + D-Fructose 6-phosphate <=> Sedoheptulose 7-phosphate + D-Glyceraldehyde 3-phosphate. Reaction R08575 (PQG83_05895, PQG83_12670, fsa, PQG83_19625), as in step 7 of module M00004.
10. From the product of step 8: Sedoheptulose 1,7-bisphosphate <=> Sedoheptulose 7-phosphate. Reaction R01845.
11. Sedoheptulose 7-phosphate + D-Glyceraldehyde 3-phosphate <=> D-Ribose 5-phosphate + D-Xylulose 5-phosphate. Reaction R01641 (PQG83_03495, PQG83_03500, PQG83_03780, tkt), as in step 6 of module M00004.
12. D-Ribose 5-phosphate <=> D-Ribulose 5-phosphate. Reaction R01056 (rpiA, PQG83_01885), as in step 5 of module M00004.
13. From the product of step 11: D-Xylulose 5-phosphate <=> D-Ribulose 5-phosphate. Reaction R01529 (rpe), as in step 4 of module M00004.
14. D-Ribulose 5-phosphate <=> D-Ribulose 1,5-bisphosphate. Reaction R01523.

Tetrahydrofolate biosynthesis, GTP => THF (module M00126, partly present)
1. GTP <=> Formamidopyrimidine nucleoside triphosphate. Reaction R00428 (folE), as in step 1 of module M00988.
2. Formamidopyrimidine nucleoside triphosphate <=> 2,5-Diaminopyrimidine nucleoside triphosphate. Reaction R05046 (folE), as in step 2 of module M00988.
3. 2,5-Diaminopyrimidine nucleoside triphosphate <=> 2,5-Diamino-6-(5'-triphosphoryl-3',4'-trihydroxy-2'-oxopentyl)-amino-4-oxopyrimidine. Reaction R05048 (folE), as in step 3 of module M00988.
4. 2,5-Diamino-6-(5'-triphosphoryl-3',4'-trihydroxy-2'-oxopentyl)-amino-4-oxopyrimidine <=> 7,8-Dihydroneopterin 3'-triphosphate. Reaction R04639 (folE), as in step 4 of module M00988.
5. 7,8-Dihydroneopterin 3'-triphosphate <=> Dihydroneopterin phosphate. Reaction R04638.
6. Dihydroneopterin phosphate <=> 7,8-Dihydroneopterin. Reaction R04621.
  Alternative to steps 5-6: 7,8-Dihydroneopterin 3'-triphosphate <=> 7,8-Dihydroneopterin. 7,8-Dihydroneopterin 3'-triphosphate + 3 H2O <=> 7,8-Dihydroneopterin + 3 Orthophosphate (R04620, EC 3.1.3.1). Catalysed by alkaline phosphatase D: PQG83_16605.
7. 7,8-Dihydroneopterin <=> 6-(Hydroxymethyl)-7,8-dihydropterin. Reaction R03504.
8. 6-(Hydroxymethyl)-7,8-dihydropterin <=> 6-Hydroxymethyl-7,8-dihydropterin diphosphate. ATP + 6-(Hydroxymethyl)-7,8-dihydropterin <=> AMP + 6-Hydroxymethyl-7,8-dihydropterin diphosphate (R03503, EC 2.7.6.3). Catalysed by 2-amino-4-hydroxy-6-hydroxymethyldihydropteridine diphosphokinase: folK (PQG83_12910).
9. From the product of step 7: 6-(Hydroxymethyl)-7,8-dihydropterin <=> Dihydropteroate. 6-(Hydroxymethyl)-7,8-dihydropterin + 4-Aminobenzoate <=> Dihydropteroate + H2O (R03066, EC 2.5.1.15). Catalysed by dihydropteroate synthase: folP (PQG83_19160).
10. From the product of step 8: 6-Hydroxymethyl-7,8-dihydropterin diphosphate <=> Dihydropteroate. 6-Hydroxymethyl-7,8-dihydropterin diphosphate + 4-Aminobenzoate <=> Diphosphate + Dihydropteroate (R03067, EC 2.5.1.15). Catalysed by dihydropteroate synthase: folP.
11. Dihydropteroate <=> Dihydrofolate. ATP + Dihydropteroate + L-Glutamate <=> ADP + Orthophosphate + Dihydrofolate (R02237, EC 6.3.2.12, 6.3.2.17). Catalysed by dihydrofolate synthase / folylpolyglutamate synthase: PQG83_03090.
12. Dihydrofolate <=> Tetrahydrofolate. Reaction R00936 or R00939.

Histidine biosynthesis, PRPP => histidine (module M00026, partly present)
1. 5-Phospho-alpha-D-ribose 1-diphosphate <=> 1-(5-Phospho-D-ribosyl)-ATP. 1-(5-Phospho-D-ribosyl)-ATP + Diphosphate <=> ATP + 5-Phospho-alpha-D-ribose 1-diphosphate (R01071, EC 2.4.2.17). Catalysed by ATP phosphoribosyltransferase: hisG (PQG83_18650); ATP phosphoribosyltransferase regulatory subunit: hisZ (PQG83_17385).
2. 1-(5-Phospho-D-ribosyl)-ATP <=> Phosphoribosyl-AMP. 1-(5-Phospho-D-ribosyl)-ATP + H2O <=> Phosphoribosyl-AMP + Diphosphate (R04035, EC 3.6.1.31). Catalysed by phosphoribosyl-AMP cyclohydrolase / phosphoribosyl-ATP pyrophosphohydrolase: hisIE (PQG83_18685).
3. Phosphoribosyl-AMP <=> 5-(5-Phospho-D-ribosylaminoformimino)-1-(5-phosphoribosyl)-imidazole-4-carboxamide. Phosphoribosyl-AMP + H2O <=> 5-(5-Phospho-D-ribosylaminoformimino)-1-(5-phosphoribosyl)-imidazole-4-carboxamide (R04037, EC 3.5.4.19). Catalysed by phosphoribosyl-AMP cyclohydrolase / phosphoribosyl-ATP pyrophosphohydrolase: hisIE.
4. 5-(5-Phospho-D-ribosylaminoformimino)-1-(5-phosphoribosyl)-imidazole-4-carboxamide <=> N-(5'-Phospho-D-1'-ribulosylformimino)-5-amino-1-(5''-phospho-D-ribosyl)-4-imidazolecarboxamide (R04640, EC 5.3.1.16). Catalysed by phosphoribosylformimino-5-aminoimidazole carboxamide ribotide isomerase: hisA (PQG83_18675).
5. N-(5'-Phospho-D-1'-ribulosylformimino)-5-amino-1-(5''-phospho-D-ribosyl)-4-imidazolecarboxamide <=> D-erythro-1-(Imidazol-4-yl)glycerol 3-phosphate. N-(5'-Phospho-D-1'-ribulosylformimino)-5-amino-1-(5''-phospho-D-ribosyl)-4-imidazolecarboxamide + L-Glutamine <=> D-erythro-1-(Imidazol-4-yl)glycerol 3-phosphate + 1-(5'-Phosphoribosyl)-5-amino-4-imidazolecarboxamide + L-Glutamate (R04558, EC 4.3.2.10). Catalysed by imidazole glycerol-phosphate synthase subunit HisF: hisF (PQG83_18680); imidazole glycerol-phosphate synthase subunit HisH: hisH (PQG83_18665).
6. D-erythro-1-(Imidazol-4-yl)glycerol 3-phosphate <=> 3-(Imidazol-4-yl)-2-oxopropyl phosphate. D-erythro-1-(Imidazol-4-yl)glycerol 3-phosphate <=> 3-(Imidazol-4-yl)-2-oxopropyl phosphate + H2O (R03457, EC 4.2.1.19). Catalysed by imidazoleglycerol-phosphate dehydratase: hisB (PQG83_18660).
7. 3-(Imidazol-4-yl)-2-oxopropyl phosphate <=> L-Histidinol phosphate. L-Histidinol phosphate + 2-Oxoglutarate <=> 3-(Imidazol-4-yl)-2-oxopropyl phosphate + L-Glutamate (R03243, EC 2.6.1.9). Catalysed by histidinol-phosphate aminotransferase: hisC (PQG83_17985).
8. L-Histidinol phosphate <=> L-Histidinol. Reaction R03013.
9. L-Histidinol <=> L-Histidinal. L-Histidinol + NAD+ <=> L-Histidinal + NADH + H+ (R03012, EC 1.1.1.23). Catalysed by histidinol dehydrogenase: hisD (PQG83_18655).
10. L-Histidinal <=> L-Histidine. L-Histidinal + H2O + NAD+ <=> L-Histidine + NADH + H+ (R01163, EC 1.1.1.23). Catalysed by histidinol dehydrogenase: hisD.

Cobalamin biosynthesis, cobyrinate a,c-diamide => cobalamin (module M00122, partly present)
1. Cob(II)yrinate a,c diamide <=> Adenosyl cobyrinate a,c diamide. 2 ATP + 2 Cob(II)yrinate a,c diamide + [Reduced NADPH---hemoprotein reductase] <=> 2 Triphosphate + 2 Adenosyl cobyrinate a,c diamide + [Oxidized NADPH---hemoprotein reductase] (R12184, EC 2.5.1.17). Catalysed by cob(I)alamin adenosyltransferase: PQG83_02990; cob(I)alamin adenosyltransferase: cobO (PQG83_02975).
2. Adenosyl cobyrinate a,c diamide <=> Adenosyl cobyrinate hexaamide. Adenosyl cobyrinate a,c diamide + 4 L-Glutamine + 4 ATP + 4 H2O <=> Adenosyl cobyrinate hexaamide + 4 L-Glutamate + 4 Orthophosphate + 4 ADP (R05225, EC 6.3.5.10). Catalysed by adenosylcobyric acid synthase: PQG83_02940.
3. Adenosyl cobyrinate hexaamide <=> Adenosyl cobinamide. ATP + Adenosyl cobyrinate hexaamide + (R)-1-Aminopropan-2-ol <=> ADP + Orthophosphate + Adenosyl cobinamide (R07302, EC 6.3.1.10). Catalysed by adenosylcobinamide-phosphate synthase: cbiB (PQG83_03015).
4. Adenosyl cobinamide <=> Adenosyl cobinamide phosphate. Adenosyl cobinamide + ATP <=> Adenosyl cobinamide phosphate + ADP (R05221, EC 2.7.1.156). Catalysed by adenosylcobinamide kinase / adenosylcobinamide-phosphate guanylyltransferase: cobU (PQG83_02995). Alternatively: Adenosyl cobinamide + GTP <=> Adenosyl cobinamide phosphate + GDP (R06558, EC 2.7.1.156). Catalysed by adenosylcobinamide kinase / adenosylcobinamide-phosphate guanylyltransferase: cobU.
  Alternative to steps 3-4: Adenosyl cobyrinate hexaamide <=> Adenosyl cobinamide phosphate. Adenosyl cobyrinate hexaamide + D-1-Aminopropan-2-ol O-phosphate + ATP <=> Adenosyl cobinamide phosphate + ADP + Orthophosphate (R06529, EC 6.3.1.10). Catalysed by adenosylcobinamide-phosphate synthase: cbiB.
5. Adenosyl cobinamide phosphate <=> Adenosine-GDP-cobinamide. Adenosyl cobinamide phosphate + GTP <=> Adenosine-GDP-cobinamide + Diphosphate (R05222, EC 2.7.7.62). Catalysed by adenosylcobinamide kinase / adenosylcobinamide-phosphate guanylyltransferase: cobU.
6. New starting compound: Dimethylbenzimidazole <=> N1-(5-Phospho-alpha-D-ribosyl)-5,6-dimethylbenzimidazole. Nicotinate D-ribonucleotide + Dimethylbenzimidazole <=> Nicotinate + N1-(5-Phospho-alpha-D-ribosyl)-5,6-dimethylbenzimidazole + H+ (R04148, EC 2.4.2.21). Catalysed by nicotinate-nucleotide--dimethylbenzimidazole phosphoribosyltransferase: cobT (PQG83_03000).
7. N1-(5-Phospho-alpha-D-ribosyl)-5,6-dimethylbenzimidazole <=> alpha-Ribazole. Reaction R04594.
8. Adenosine-GDP-cobinamide + alpha-Ribazole <=> Cobamide coenzyme. Cobamide coenzyme + GMP <=> Adenosine-GDP-cobinamide + alpha-Ribazole (R05223, EC 2.7.8.26). Catalysed by adenosylcobinamide-GDP ribazoletransferase: cobS (PQG83_03005).

Riboflavin biosynthesis, plants and bacteria, GTP => riboflavin/FMN/FAD (module M00125, partly present)
1. GTP <=> 2,5-Diamino-6-(5-phospho-D-ribosylamino)pyrimidin-4(3H)-one. GTP + 4 H2O <=> Formate + 2,5-Diamino-6-(5-phospho-D-ribosylamino)pyrimidin-4(3H)-one + 2 Orthophosphate (R00425, EC 3.5.4.25). Catalysed by 3,4-dihydroxy 2-butanone 4-phosphate synthase / GTP cyclohydrolase II: PQG83_05470.
2. 2,5-Diamino-6-(5-phospho-D-ribosylamino)pyrimidin-4(3H)-one <=> 5-Amino-6-(5'-phosphoribosylamino)uracil. 2,5-Diamino-6-(5-phospho-D-ribosylamino)pyrimidin-4(3H)-one + H2O <=> 5-Amino-6-(5'-phosphoribosylamino)uracil + Ammonia (R03459, EC 3.5.4.26). Catalysed by diaminohydroxyphosphoribosylaminopyrimidine deaminase / 5-amino-6-(5-phosphoribosylamino)uracil reductase: ribD (PQG83_09275).
3. 5-Amino-6-(5'-phosphoribosylamino)uracil <=> 5-Amino-6-(5'-phospho-D-ribitylamino)uracil. 5-Amino-6-(5'-phospho-D-ribitylamino)uracil + NADP+ <=> 5-Amino-6-(5'-phosphoribosylamino)uracil + NADPH + H+ (R03458, EC 1.1.1.193). Catalysed by diaminohydroxyphosphoribosylaminopyrimidine deaminase / 5-amino-6-(5-phosphoribosylamino)uracil reductase: ribD.
4. 5-Amino-6-(5'-phospho-D-ribitylamino)uracil <=> 5-Amino-6-(1-D-ribitylamino)uracil. Reaction R07280.
5. New starting compound: D-Ribulose 5-phosphate <=> L-3,4-Dihydroxybutan-2-one 4-phosphate. D-Ribulose 5-phosphate <=> L-3,4-Dihydroxybutan-2-one 4-phosphate + Formate (R07281, EC 4.1.99.12). Catalysed by 3,4-dihydroxy 2-butanone 4-phosphate synthase / GTP cyclohydrolase II: PQG83_05470.
6. 5-Amino-6-(1-D-ribitylamino)uracil + L-3,4-Dihydroxybutan-2-one 4-phosphate <=> 6,7-Dimethyl-8-(D-ribityl)lumazine. 5-Amino-6-(1-D-ribitylamino)uracil + L-3,4-Dihydroxybutan-2-one 4-phosphate <=> 6,7-Dimethyl-8-(D-ribityl)lumazine + 2 H2O + Orthophosphate (R04457, EC 2.5.1.78). Catalysed by 6,7-dimethyl-8-ribityllumazine synthase: ribH (PQG83_05475).
7. 6,7-Dimethyl-8-(D-ribityl)lumazine <=> Riboflavin. 2 6,7-Dimethyl-8-(D-ribityl)lumazine <=> Riboflavin + 5-Amino-6-(1-D-ribitylamino)uracil (R00066, EC 2.5.1.9). Catalysed by riboflavin synthase: PQG83_05910.
8. Riboflavin <=> FMN. ATP + Riboflavin <=> ADP + FMN (R00549, EC 2.7.1.26). Catalysed by riboflavin kinase / FMN adenylyltransferase: PQG83_19140.
9. FMN <=> FAD. ATP + FMN <=> Diphosphate + FAD (R00161, EC 2.7.7.2). Catalysed by riboflavin kinase / FMN adenylyltransferase: PQG83_19140.

Deoxyribonucleotide biosynthesis, ADP/GDP/CDP/UDP => dATP/dGTP/dCTP/dUTP (module M00053, partly present)
1. ADP <=> dADP. dADP + Thioredoxin disulfide + H2O <=> Thioredoxin + ADP (R02017, EC 1.17.4.1). Catalysed by ribonucleoside-diphosphate reductase alpha chain: PQG83_18735.
2. dADP <=> dATP. ATP + dADP <=> ADP + dATP (R01137, EC 2.7.4.6). Catalysed by nucleoside-diphosphate kinase: ndk.
3. New starting compound: GDP <=> dGDP. dGDP + Thioredoxin disulfide + H2O <=> GDP + Thioredoxin (R02019, EC 1.17.4.1). Catalysed by ribonucleoside-diphosphate reductase alpha chain: PQG83_18735.
4. dGDP <=> dGTP. ATP + dGDP <=> ADP + dGTP (R01857, EC 2.7.4.6). Catalysed by nucleoside-diphosphate kinase: ndk.
5. New starting compound: CDP <=> dCDP. dCDP + Thioredoxin disulfide + H2O <=> Thioredoxin + CDP (R02024, EC 1.17.4.1). Catalysed by ribonucleoside-diphosphate reductase alpha chain: PQG83_18735.
6. dCDP <=> dCTP. ATP + dCDP <=> ADP + dCTP (R02326, EC 2.7.4.6). Catalysed by nucleoside-diphosphate kinase: ndk.
7. New starting compound: UDP <=> dUDP. dUDP + Thioredoxin disulfide + H2O <=> Thioredoxin + UDP (R02018, EC 1.17.4.1). Catalysed by ribonucleoside-diphosphate reductase alpha chain: PQG83_18735.
8. dUDP <=> dUTP. ATP + dUDP <=> ADP + dUTP (R02331, EC 2.7.4.6). Catalysed by nucleoside-diphosphate kinase: ndk.

KDO2-lipid A biosynthesis, Raetz pathway, LpxL-LpxM type (module M00060, partly present)
1. UDP-N-acetyl-alpha-D-glucosamine <=> UDP-3-O-(3-hydroxytetradecanoyl)-N-acetylglucosamine. (3R)-3-Hydroxytetradecanoyl-[acyl-carrier protein] + UDP-N-acetyl-alpha-D-glucosamine <=> Acyl-carrier protein + UDP-3-O-(3-hydroxytetradecanoyl)-N-acetylglucosamine (R04567, EC 2.3.1.129). Catalysed by UDP-N-acetylglucosamine acyltransferase: lpxA (PQG83_03650).
2. UDP-3-O-(3-hydroxytetradecanoyl)-N-acetylglucosamine <=> UDP-3-O-(3-hydroxytetradecanoyl)-D-glucosamine. UDP-3-O-(3-hydroxytetradecanoyl)-N-acetylglucosamine + H2O <=> UDP-3-O-(3-hydroxytetradecanoyl)-D-glucosamine + Acetate (R04587, EC 3.5.1.108). Catalysed by UDP-3-O-[3-hydroxymyristoyl] N-acetylglucosamine deacetylase: lpxC (PQG83_08715).
3. UDP-3-O-(3-hydroxytetradecanoyl)-D-glucosamine <=> UDP-2,3-bis(3-hydroxytetradecanoyl)glucosamine. UDP-3-O-(3-hydroxytetradecanoyl)-D-glucosamine + (3R)-3-Hydroxytetradecanoyl-[acyl-carrier protein] <=> UDP-2,3-bis(3-hydroxytetradecanoyl)glucosamine + Acyl-carrier protein (R04550, EC 2.3.1.191). Catalysed by UDP-3-O-[3-hydroxymyristoyl] glucosamine N-acyltransferase: lpxD (PQG83_08110).
4. UDP-2,3-bis(3-hydroxytetradecanoyl)glucosamine <=> Lipid X. UDP-2,3-bis(3-hydroxytetradecanoyl)glucosamine + H2O <=> UMP + Lipid X (R04549, EC 3.6.1.54). Catalysed by UDP-2,3-diacylglucosamine hydrolase: lpxI (PQG83_03655).
5. UDP-2,3-bis(3-hydroxytetradecanoyl)glucosamine + Lipid X <=> Lipid A disaccharide. UDP-2,3-bis(3-hydroxytetradecanoyl)glucosamine + Lipid X <=> UDP + Lipid A disaccharide (R04606, EC 2.4.1.182). Catalysed by lipid-A-disaccharide synthase: lpxB (PQG83_03665).
6. Lipid A disaccharide <=> 2,3,2'3'-Tetrakis(3-hydroxytetradecanoyl)-D-glucosaminyl-1,6-beta-D-glucosamine 1,4'-bisphosphate. ATP + Lipid A disaccharide <=> ADP + 2,3,2'3'-Tetrakis(3-hydroxytetradecanoyl)-D-glucosaminyl-1,6-beta-D-glucosamine 1,4'-bisphosphate (R04657, EC 2.7.1.130). Catalysed by tetraacyldisaccharide 4'-kinase: lpxK (PQG83_03685).
7. 2,3,2'3'-Tetrakis(3-hydroxytetradecanoyl)-D-glucosaminyl-1,6-beta-D-glucosamine 1,4'-bisphosphate <=> 3-Deoxy-D-manno-octulosonyl-lipid IV(A). 2,3,2'3'-Tetrakis(3-hydroxytetradecanoyl)-D-glucosaminyl-1,6-beta-D-glucosamine 1,4'-bisphosphate + CMP-3-deoxy-D-manno-octulosonate <=> 3-Deoxy-D-manno-octulosonyl-lipid IV(A) + CMP (R04658, EC 2.4.99.12). Catalysed by 3-deoxy-D-manno-octulosonic-acid transferase: PQG83_03680.
8. 3-Deoxy-D-manno-octulosonyl-lipid IV(A) <=> KDO2-lipid IVA. 3-Deoxy-D-manno-octulosonyl-lipid IV(A) + CMP-3-deoxy-D-manno-octulosonate <=> KDO2-lipid IVA + CMP (R05074, EC 2.4.99.13). Catalysed by 3-deoxy-D-manno-octulosonic-acid transferase: PQG83_03680.
9. KDO2-lipid IVA <=> Lauroyl-KDO2-lipid IV(A). Reaction R05146.
10. Lauroyl-KDO2-lipid IV(A) <=> KDO2-lipid A. Reaction R05075.

Heme biosynthesis, plants and bacteria, glutamate => heme (module M00121, partly present)
1. L-Glutamate <=> L-Glutamyl-tRNA(Glu). tRNA(Glu) + L-Glutamate + ATP <=> L-Glutamyl-tRNA(Glu) + Diphosphate + AMP (R05578, EC 6.1.1.17). Catalysed by glutamyl-tRNA synthetase: gltX (PQG83_20200).
2. L-Glutamyl-tRNA(Glu) <=> (S)-4-Amino-5-oxopentanoate. L-Glutamyl-tRNA(Glu) + NADPH + H+ <=> (S)-4-Amino-5-oxopentanoate + tRNA(Glu) + NADP+ (R04109, EC 1.2.1.70). Catalysed by glutamyl-tRNA reductase: hemA (PQG83_19115).
3. (S)-4-Amino-5-oxopentanoate <=> 5-Aminolevulinate. 5-Aminolevulinate <=> (S)-4-Amino-5-oxopentanoate (R02272, EC 5.4.3.8). Catalysed by glutamate-1-semialdehyde 2,1-aminomutase: hemL (PQG83_14890).
4. 5-Aminolevulinate <=> Porphobilinogen. 2 5-Aminolevulinate <=> Porphobilinogen + 2 H2O (R00036, EC 4.2.1.24). Catalysed by porphobilinogen synthase: hemB (PQG83_19135).
5. Porphobilinogen <=> Hydroxymethylbilane. 4 Porphobilinogen + H2O <=> Hydroxymethylbilane + 4 Ammonia (R00084, EC 2.5.1.61). Catalysed by hydroxymethylbilane synthase: hemC (PQG83_19120).
6. Hydroxymethylbilane <=> Uroporphyrinogen III. Hydroxymethylbilane <=> Uroporphyrinogen III + H2O (R03165, EC 4.2.1.75). Catalysed by uroporphyrinogen-III synthase: PQG83_15795; uroporphyrinogen III methyltransferase / synthase: cobA (PQG83_19125).
7. Uroporphyrinogen III <=> Coproporphyrinogen III. Uroporphyrinogen III <=> Coproporphyrinogen III + 4 CO2 (R03197, EC 4.1.1.37). Catalysed by uroporphyrinogen decarboxylase: hemE (PQG83_05010).
8. Coproporphyrinogen III <=> Protoporphyrinogen IX. Reaction R03220 or R06895.
9. Protoporphyrinogen IX <=> Protoporphyrin. Protoporphyrinogen IX + 3 Oxygen <=> Protoporphyrin + 3 Hydrogen peroxide (R03222, EC 1.3.3.4). Catalysed by protoporphyrinogen/coproporphyrinogen III oxidase: hemG (PQG83_05015).
10. Protoporphyrin <=> Heme. Reaction R00310.

Siroheme biosynthesis, glutamyl-tRNA => siroheme (module M00846, partly present)
1. L-Glutamyl-tRNA(Glu) <=> (S)-4-Amino-5-oxopentanoate. Reaction R04109 (hemA), as in step 2 of module M00121.
2. (S)-4-Amino-5-oxopentanoate <=> 5-Aminolevulinate. Reaction R02272 (hemL), as in step 3 of module M00121.
3. 5-Aminolevulinate <=> Porphobilinogen. Reaction R00036 (hemB), as in step 4 of module M00121.
4. Porphobilinogen <=> Hydroxymethylbilane. Reaction R00084 (hemC), as in step 5 of module M00121.
5. Hydroxymethylbilane <=> Uroporphyrinogen III. Reaction R03165 (PQG83_15795, cobA), as in step 6 of module M00121.
6. Uroporphyrinogen III <=> Precorrin 2. 2 S-Adenosyl-L-methionine + Uroporphyrinogen III <=> 2 S-Adenosyl-L-homocysteine + Precorrin 2 (R03194, EC 2.1.1.107). Catalysed by uroporphyrinogen III methyltransferase / synthase: cobA.
7. Precorrin 2 <=> Sirohydrochlorin. Precorrin 2 + NAD+ <=> Sirohydrochlorin + NADH + H+ (R03947, EC 1.3.1.76). Catalysed by precorrin-2 dehydrogenase: PQG83_04230.
8. Sirohydrochlorin <=> Siroheme. Reaction R02864.

Tryptophan biosynthesis, chorismate => tryptophan (module M00023, partly present)
1. Chorismate <=> Anthranilate. Chorismate + Ammonia <=> Anthranilate + Pyruvate + H2O (R00985, EC 4.1.3.27). Catalysed by anthranilate synthase component I: trpE (PQG83_05390). Alternatively: Chorismate + L-Glutamine <=> Anthranilate + Pyruvate + L-Glutamate (R00986, EC 4.1.3.27). Catalysed by anthranilate synthase component I: trpE.
2. Anthranilate <=> N-(5-Phospho-D-ribosyl)anthranilate. N-(5-Phospho-D-ribosyl)anthranilate + Diphosphate <=> Anthranilate + 5-Phospho-alpha-D-ribose 1-diphosphate (R01073, EC 2.4.2.18). Catalysed by anthranilate phosphoribosyltransferase: trpD (PQG83_05380), PQG83_13960.
3. N-(5-Phospho-D-ribosyl)anthranilate <=> 1-(2-Carboxyphenylamino)-1-deoxy-D-ribulose 5-phosphate (R03509, EC 5.3.1.24). Catalysed by phosphoribosylanthranilate isomerase: PQG83_05370.
4. 1-(2-Carboxyphenylamino)-1-deoxy-D-ribulose 5-phosphate <=> Indoleglycerol phosphate. 1-(2-Carboxyphenylamino)-1-deoxy-D-ribulose 5-phosphate <=> Indoleglycerol phosphate + CO2 + H2O (R03508, EC 4.1.1.48). Catalysed by indole-3-glycerol phosphate synthase: trpC (PQG83_05375).
5. Indoleglycerol phosphate <=> L-Tryptophan. L-Serine + Indoleglycerol phosphate <=> L-Tryptophan + D-Glyceraldehyde 3-phosphate + H2O (R02722, EC 4.2.1.20). Catalysed by tryptophan synthase alpha chain: trpA (PQG83_05360); tryptophan synthase beta chain: trpB (PQG83_05365).

Thiamine biosynthesis, prokaryotes, AIR (+ DXP/tyrosine) => TMP/TPP (module M00127, partly present)
1. Sulfur-carrier protein <=> Adenylyl-[sulfur-carrier protein]. Reaction R07459.
2. Adenylyl-[sulfur-carrier protein] <=> Thiocarboxy-[sulfur-carrier protein]. [Enzyme]-S-sulfanylcysteine + Adenylyl-[sulfur-carrier protein] + Reduced acceptor <=> AMP + Thiocarboxy-[sulfur-carrier protein] + [Enzyme]-cysteine + Acceptor (R07461, EC 2.8.1.4). Catalysed by tRNA uracil 4-sulfurtransferase: thiI (PQG83_04870).
3. New starting compound: L-Tyrosine <=> Iminoglycine. Reaction R10246.
4. 1-Deoxy-D-xylulose 5-phosphate + Iminoglycine + Thiocarboxy-[sulfur-carrier protein] <=> 2-[(2R,5Z)-2-Carboxy-4-methylthiazol-5(2H)-ylidene]ethyl phosphate. 1-Deoxy-D-xylulose 5-phosphate + Iminoglycine + Thiocarboxy-[sulfur-carrier protein] <=> 2-[(2R,5Z)-2-Carboxy-4-methylthiazol-5(2H)-ylidene]ethyl phosphate + Sulfur-carrier protein + 2 H2O (R10247, EC 2.8.1.10). Catalysed by thiazole synthase: PQG83_11890.
5. 2-[(2R,5Z)-2-Carboxy-4-methylthiazol-5(2H)-ylidene]ethyl phosphate <=> 2-(2-Carboxy-4-methylthiazol-5-yl)ethyl phosphate. Reaction R09977.
6. New starting compound: Aminoimidazole ribotide <=> 4-Amino-2-methyl-5-(phosphooxymethyl)pyrimidine. Reaction R03472 (thiC), as in step 3 of module M00896.
7. 4-Amino-2-methyl-5-(phosphooxymethyl)pyrimidine <=> 4-Amino-5-hydroxymethyl-2-methylpyrimidine diphosphate. Reaction R04509 (thiD), as in step 4 of module M00896.
8. 4-Amino-5-hydroxymethyl-2-methylpyrimidine diphosphate + 2-(2-Carboxy-4-methylthiazol-5-yl)ethyl phosphate <=> Thiamin monophosphate. Reaction R10712 (thiE), as in step 5 of module M00896.
9. Thiamin monophosphate <=> Thiamin diphosphate. Reaction R00617 (thiL), as in step 6 of module M00896.

De novo pyrimidine biosynthesis, glutamine (+ PRPP) => UMP (module M00051, partly present)
1. L-Glutamine <=> Carbamoyl phosphate. Reaction R00575 (carB, carA), as in step 2 of module M00978.
2. Carbamoyl phosphate <=> N-Carbamoyl-L-aspartate. Carbamoyl phosphate + L-Aspartate <=> Orthophosphate + N-Carbamoyl-L-aspartate (R01397, EC 2.1.3.2). Catalysed by aspartate carbamoyltransferase catalytic subunit: PQG83_05655.
3. N-Carbamoyl-L-aspartate <=> (S)-Dihydroorotate. (S)-Dihydroorotate + H2O <=> N-Carbamoyl-L-aspartate (R01993, EC 3.5.2.3). Catalysed by dihydroorotase: PQG83_05650.
4. (S)-Dihydroorotate <=> Orotate. (S)-Dihydroorotate + Fumarate <=> Orotate + Succinate (R01867, EC 1.3.98.1). Catalysed by dihydroorotate dehydrogenase (fumarate): PQG83_18840.
5. Orotate + 5-Phospho-alpha-D-ribose 1-diphosphate <=> Orotidine 5'-phosphate. Orotidine 5'-phosphate + Diphosphate <=> Orotate + 5-Phospho-alpha-D-ribose 1-diphosphate (R01870, EC 2.4.2.10). Catalysed by orotate phosphoribosyltransferase: PQG83_04725, pyrE (PQG83_08680).
6. Orotidine 5'-phosphate <=> UMP. Orotidine 5'-phosphate <=> UMP + CO2 (R00965, EC 4.1.1.23). Catalysed by orotidine-5'-phosphate decarboxylase: pyrF (PQG83_16005).

Pimeloyl-ACP biosynthesis, BioC-BioH pathway, malonyl-ACP => pimeloyl-ACP (module M00572, partly present)
1. Malonyl-[acyl-carrier protein] <=> Malonyl-[acp] methyl ester. Reaction R09543.
2. Malonyl-[acp] methyl ester <=> 3-Ketoglutaryl-[acp] methyl ester. Malonyl-[acp] methyl ester + Malonyl-[acyl-carrier protein] <=> 3-Ketoglutaryl-[acp] methyl ester + CO2 + Acyl-carrier protein (R10115, EC 2.3.1.179). Catalysed by 3-oxoacyl-[acyl-carrier-protein] synthase II: fabF.
3. 3-Ketoglutaryl-[acp] methyl ester <=> 3-Hydroxyglutaryl-[acp] methyl ester. 3-Ketoglutaryl-[acp] methyl ester + NADPH + H+ <=> 3-Hydroxyglutaryl-[acp] methyl ester + NADP+ (R10116, EC 1.1.1.100). Catalysed by 3-oxoacyl-[acyl-carrier protein] reductase: PQG83_08225, PQG83_15900, fabG.
4. 3-Hydroxyglutaryl-[acp] methyl ester <=> Enoylglutaryl-[acp] methyl ester. 3-Hydroxyglutaryl-[acp] methyl ester <=> Enoylglutaryl-[acp] methyl ester + H2O (R10117, EC 4.2.1.59). Catalysed by 3-hydroxyacyl-[acyl-carrier-protein] dehydratase: fabZ.
5. Enoylglutaryl-[acp] methyl ester <=> Glutaryl-[acp] methyl ester. Reaction R10118.
6. Glutaryl-[acp] methyl ester <=> 3-Ketopimeloyl-[acp] methyl ester. Glutaryl-[acp] methyl ester + Malonyl-[acyl-carrier protein] <=> 3-Ketopimeloyl-[acp] methyl ester + CO2 + Acyl-carrier protein (R10119, EC 2.3.1.179). Catalysed by 3-oxoacyl-[acyl-carrier-protein] synthase II: fabF.
7. 3-Ketopimeloyl-[acp] methyl ester <=> 3-Hydroxypimeloyl-[acp] methyl ester. 3-Ketopimeloyl-[acp] methyl ester + NADPH + H+ <=> 3-Hydroxypimeloyl-[acp] methyl ester + NADP+ (R10120, EC 1.1.1.100). Catalysed by 3-oxoacyl-[acyl-carrier protein] reductase: PQG83_08225, PQG83_15900, fabG.
8. 3-Hydroxypimeloyl-[acp] methyl ester <=> Enoylpimeloyl-[acp] methyl ester. 3-Hydroxypimeloyl-[acp] methyl ester <=> Enoylpimeloyl-[acp] methyl ester + H2O (R10121, EC 4.2.1.59). Catalysed by 3-hydroxyacyl-[acyl-carrier-protein] dehydratase: fabZ.
9. Enoylpimeloyl-[acp] methyl ester <=> Pimeloyl-[acyl-carrier protein] methyl ester. Reaction R10122.
10. Pimeloyl-[acyl-carrier protein] methyl ester <=> Pimeloyl-[acyl-carrier protein]. Reaction R09725.

Reductive acetyl-CoA pathway (Wood-Ljungdahl pathway) (module M00377, partly present)
1. CO2 <=> CO. Reaction R07157.
2. From the substrate of step 1: CO2 <=> Formate. Formate + NADP+ <=> CO2 + NADPH + H+ (R00134, EC 1.17.1.10). Catalysed by formate dehydrogenase (NADP+) alpha subunit: PQG83_16650, nuoG (PQG83_19995).
3. Formate + Tetrahydrofolate <=> 10-Formyltetrahydrofolate. Reaction R00943 (PQG83_18530), as in step 4 of module M00140.
4. 10-Formyltetrahydrofolate <=> 5,10-Methenyltetrahydrofolate. Reaction R01655 (folD), as in step 3 of module M00140.
5. 5,10-Methenyltetrahydrofolate <=> 5,10-Methylenetetrahydrofolate. Reaction R01220 (folD), as in step 2 of module M00140.
6. 5,10-Methylenetetrahydrofolate <=> 5-Methyltetrahydrofolate. 5-Methyltetrahydrofolate + NAD+ <=> 5,10-Methylenetetrahydrofolate + NADH + H+ (R07168, EC 1.5.1.54). Catalysed by methylenetetrahydrofolate reductase (NADH): metF (PQG83_04225).
7. CO + 5-Methyltetrahydrofolate => Tetrahydrofolate + Acetyl-CoA. Reaction R02289 then R08433 or R10243.

Coenzyme A biosynthesis, pantothenate => CoA (module M00120, partly present)
1. Pantothenate <=> D-4'-Phosphopantothenate. ATP + Pantothenate <=> ADP + D-4'-Phosphopantothenate (R03018, EC 2.7.1.33). Catalysed by type III pantothenate kinase: PQG83_04370.
2. D-4'-Phosphopantothenate <=> (R)-4'-Phosphopantothenoyl-L-cysteine. CTP + D-4'-Phosphopantothenate + L-Cysteine <=> CMP + Diphosphate + (R)-4'-Phosphopantothenoyl-L-cysteine (R04231, EC 6.3.2.5). Catalysed by phosphopantothenoylcysteine decarboxylase / phosphopantothenate---cysteine ligase: coaBC (PQG83_19250).
